anteiso-branched-chain fatty acid biosynthesis in an organism or community that the file does not name
Subsystem of Andres (Talon-Jost/SynCom), a genome-scale metabolic model of an organism or community that the file does not name. It holds 71 reactions and 20 genes.

1. L-Leucine:2-oxoglutarate aminotransferase, EC 2.6.1.42
   2-Oxoglutarate + L-Leucine <-> L-Glutamate + 4MOP  (cytosol)
   Genes: gnl_DSMZ_unitig_0_quiver_consensus_2555692_2554706

2. L-Valine:2-oxoglutarate aminotransferase, EC 2.6.1.42
   2-Oxoglutarate + L-Valine <-> L-Glutamate + 3-Methyl-2-oxobutanoate  (cytosol)
   Genes: gnl_DSMZ_unitig_0_quiver_consensus_2555692_2554706

3. L-Isoleucine:2-oxoglutarate aminotransferase, EC 2.6.1.42
   2-Oxoglutarate + L-Isoleucine <-> L-Glutamate + 3MOP  (cytosol)
   Genes: gnl_DSMZ_unitig_0_quiver_consensus_2555692_2554706

4. (S)-3-methyl-2-oxopentanoate:NAD+ 2-oxidoreductase (CoA-methylbutanoylating), EC 1.2.1.25
   NAD + CoA + 3MOP -> CO2 + NADH + 2-Methylbutyryl-CoA  (cytosol)
   Genes: gnl_DSMZ_unitig_0_quiver_consensus_2559706_2558714

5. 3-methyl-2-oxobutanoate:NAD+ oxidoreductase (CoA-mehtylpropanoylating), EC 1.2.1.25
   NAD + CoA + 3-Methyl-2-oxobutanoate -> CO2 + NADH + Isobutyryl-CoA  (cytosol)
   Genes: gnl_DSMZ_unitig_0_quiver_consensus_2559706_2558714

6. 4-methyl-2-oxopentanoate:NAD+ oxidoreductase (CoA-mehtylpropanoylating), EC 1.2.1.25
   NAD + CoA + 4MOP -> CO2 + NADH + Isovaleryl-CoA  (cytosol)
   Genes: gnl_DSMZ_unitig_0_quiver_consensus_2559706_2558714

7. Dodecanoyl-[acyl-carrier protein]:malonyl-CoA C-acyltransferase(decarboxylating, oxoacyl- and enoyl-reducing), EC 2.3.1.86
   H+ + NADH + (2E)-Dodecenoyl-[acp] -> NAD + Dodecanoyl-ACP  (cytosol)
   Genes: gnl_DSMZ_unitig_0_quiver_consensus_2598392_2596794 or gnl_DSMZ_unitig_0_quiver_consensus_2883828_2885018 or gnl_DSMZ_unitig_0_quiver_consensus_3470051_3471631 or gnl_DSMZ_unitig_0_quiver_consensus_4185976_4184468 or gnl_DSMZ_unitig_0_quiver_consensus_4565180_4563594 or gnl_DSMZ_unitig_0_quiver_consensus_5260070_5258406 or gnl_DSMZ_unitig_0_quiver_consensus_5873916_5872237 or gnl_DSMZ_unitig_0_quiver_consensus_835956_836534

8. dodecanoyl-[acyl-carrier-protein]:malonyl-[acyl-carrier-protein] C-acyltransferase (decarboxylating), EC 2.3.1.86
   H+ + Dodecanoyl-ACP + Malonyl-acyl-carrierprotein- -> CO2 + 3-oxotetradecanoyl-acp + ACP  (cytosol)
   Genes: gnl_DSMZ_unitig_0_quiver_consensus_1908170_1906956 or gnl_DSMZ_unitig_0_quiver_consensus_1968596_1969837 or gnl_DSMZ_unitig_0_quiver_consensus_2598392_2596794 or gnl_DSMZ_unitig_0_quiver_consensus_3470051_3471631 or gnl_DSMZ_unitig_0_quiver_consensus_3985814_3987070 or gnl_DSMZ_unitig_0_quiver_consensus_4185976_4184468 or gnl_DSMZ_unitig_0_quiver_consensus_4565180_4563594 or gnl_DSMZ_unitig_0_quiver_consensus_5260070_5258406 or gnl_DSMZ_unitig_0_quiver_consensus_545906_544686 or gnl_DSMZ_unitig_0_quiver_consensus_5873916_5872237 or gnl_DSMZ_unitig_0_quiver_consensus_835956_836534

9. (3R)-3-Hydroxytetradecanoyl-[acyl-carrier-protein]:NADP+ oxidoreductase, EC 2.3.1.86
   NADP + HMA <-> H+ + NADPH + 3-oxotetradecanoyl-acp  (cytosol)
   Genes: gnl_DSMZ_unitig_0_quiver_consensus_1967312_1968049 or gnl_DSMZ_unitig_0_quiver_consensus_2598392_2596794 or gnl_DSMZ_unitig_0_quiver_consensus_3470051_3471631 or gnl_DSMZ_unitig_0_quiver_consensus_4185976_4184468 or gnl_DSMZ_unitig_0_quiver_consensus_4565180_4563594 or gnl_DSMZ_unitig_0_quiver_consensus_5260070_5258406 or gnl_DSMZ_unitig_0_quiver_consensus_5873916_5872237 or gnl_DSMZ_unitig_0_quiver_consensus_835956_836534

10. Dodecanoyl-[acyl-carrier-protein] hydrolase, EC 3.1.2.21
   H2O + Dodecanoyl-ACP -> H+ + ACP + ddca  (cytosol)
   Genes: gnl_DSMZ_unitig_0_quiver_consensus_2094591_2092192 or gnl_DSMZ_unitig_0_quiver_consensus_6662399_6660216 or gnl_DSMZ_unitig_0_quiver_consensus_801568_799376

11. (3R)-3-Hydroxybutanoyl-[acyl-carrier-protein] hydro-lyase, EC 4.2.1.59, 4.2.1.58, 4.2.1.60, 4.2.1.61
   (R)-3-Hydroxybutanoyl-[acyl-carrier protein] -> H2O + But-2-enoyl-[acyl-carrier protein]  (cytosol)
   Genes: gnl_DSMZ_unitig_0_quiver_consensus_1337740_1338132 or gnl_DSMZ_unitig_0_quiver_consensus_1908697_1908185

12. Butyryl-[acyl-carrier protein]:malonyl-CoA C-acyltransferase(decarboxylating, oxoacyl- and enoyl-reducing), EC 2.3.1.86
   H+ + NADH + But-2-enoyl-[acyl-carrier protein] -> NAD + Butyryl-ACP  (cytosol)
   Genes: gnl_DSMZ_unitig_0_quiver_consensus_2598392_2596794 or gnl_DSMZ_unitig_0_quiver_consensus_2883828_2885018 or gnl_DSMZ_unitig_0_quiver_consensus_3470051_3471631 or gnl_DSMZ_unitig_0_quiver_consensus_4185976_4184468 or gnl_DSMZ_unitig_0_quiver_consensus_4565180_4563594 or gnl_DSMZ_unitig_0_quiver_consensus_5260070_5258406 or gnl_DSMZ_unitig_0_quiver_consensus_5873916_5872237 or gnl_DSMZ_unitig_0_quiver_consensus_835956_836534

13. butyryl-[acyl-carrier protein]:malonyl-[acyl-carrier-protein] C-acyltransferase (decarboxylating), EC 2.3.1.86
   H+ + Butyryl-ACP + Malonyl-acyl-carrierprotein- -> CO2 + 3-Oxohexanoyl-[acp] + ACP  (cytosol)
   Genes: gnl_DSMZ_unitig_0_quiver_consensus_1908170_1906956 or gnl_DSMZ_unitig_0_quiver_consensus_1968596_1969837 or gnl_DSMZ_unitig_0_quiver_consensus_2598392_2596794 or gnl_DSMZ_unitig_0_quiver_consensus_3470051_3471631 or gnl_DSMZ_unitig_0_quiver_consensus_3985814_3987070 or gnl_DSMZ_unitig_0_quiver_consensus_4185976_4184468 or gnl_DSMZ_unitig_0_quiver_consensus_4565180_4563594 or gnl_DSMZ_unitig_0_quiver_consensus_5260070_5258406 or gnl_DSMZ_unitig_0_quiver_consensus_545906_544686 or gnl_DSMZ_unitig_0_quiver_consensus_5873916_5872237 or gnl_DSMZ_unitig_0_quiver_consensus_835956_836534

14. (3R)-3-Hydroxyhexanoyl-[acyl-carrier-protein]:NADP+ oxidoreductase, EC 2.3.1.86
   NADP + D-3-Hydroxyhexanoyl-[acp] <-> H+ + NADPH + 3-Oxohexanoyl-[acp]  (cytosol)
   Genes: gnl_DSMZ_unitig_0_quiver_consensus_1967312_1968049 or gnl_DSMZ_unitig_0_quiver_consensus_2598392_2596794 or gnl_DSMZ_unitig_0_quiver_consensus_3470051_3471631 or gnl_DSMZ_unitig_0_quiver_consensus_4185976_4184468 or gnl_DSMZ_unitig_0_quiver_consensus_4565180_4563594 or gnl_DSMZ_unitig_0_quiver_consensus_5260070_5258406 or gnl_DSMZ_unitig_0_quiver_consensus_5873916_5872237 or gnl_DSMZ_unitig_0_quiver_consensus_835956_836534

15. Butyryl-[acyl-carrier protein]:malonyl-CoA C-acyltransferase(decarboxylating, oxoacyl- and enoyl-reducing and thioester-hydrolysing), EC 1.3.1.104, 1.3.1.10
   H+ + NADPH + But-2-enoyl-[acyl-carrier protein] -> NADP + Butyryl-ACP  (cytosol)

16. 3-hydroxyacyl-[acyl-carrier-protein] dehydratase (n-C4:0), EC 4.2.1.59, 4.2.1.58, 4.2.1.60, 4.2.1.61
   (R)-3-Hydroxyacyl-[acyl-carrier protein] <-> H2O + But-2-enoyl-[acyl-carrier protein]  (cytosol)
   Genes: gnl_DSMZ_unitig_0_quiver_consensus_1337740_1338132 or gnl_DSMZ_unitig_0_quiver_consensus_1908697_1908185

17. (3R)-3-Hydroxybutanoyl-[acyl-carrier-protein] hydro-lyase, EC 2.3.1.86
   D-3-Hydroxyhexanoyl-[acp] <-> H2O + (2E)-Hexenoyl-[acp]  (cytosol)
   Genes: gnl_DSMZ_unitig_0_quiver_consensus_1337740_1338132 or gnl_DSMZ_unitig_0_quiver_consensus_1908697_1908185 or gnl_DSMZ_unitig_0_quiver_consensus_2598392_2596794 or gnl_DSMZ_unitig_0_quiver_consensus_3470051_3471631 or gnl_DSMZ_unitig_0_quiver_consensus_4185976_4184468 or gnl_DSMZ_unitig_0_quiver_consensus_4565180_4563594 or gnl_DSMZ_unitig_0_quiver_consensus_5260070_5258406 or gnl_DSMZ_unitig_0_quiver_consensus_5873916_5872237 or gnl_DSMZ_unitig_0_quiver_consensus_835956_836534

18. Hexanoyl-[acyl-carrier protein]:malonyl-CoA C-acyltransferase(decarboxylating, oxoacyl- and enoyl-reducing), EC 2.3.1.86
   H+ + NADH + (2E)-Hexenoyl-[acp] -> NAD + Hexanoyl-ACP  (cytosol)
   Genes: gnl_DSMZ_unitig_0_quiver_consensus_2598392_2596794 or gnl_DSMZ_unitig_0_quiver_consensus_2883828_2885018 or gnl_DSMZ_unitig_0_quiver_consensus_3470051_3471631 or gnl_DSMZ_unitig_0_quiver_consensus_4185976_4184468 or gnl_DSMZ_unitig_0_quiver_consensus_4565180_4563594 or gnl_DSMZ_unitig_0_quiver_consensus_5260070_5258406 or gnl_DSMZ_unitig_0_quiver_consensus_5873916_5872237 or gnl_DSMZ_unitig_0_quiver_consensus_835956_836534

19. hexanoyl-[acyl-carrier protein]:malonyl-[acyl-carrier-protein] C-acyltransferase (decarboxylating), EC 2.3.1.86
   H+ + Hexanoyl-ACP + Malonyl-acyl-carrierprotein- -> CO2 + 3-oxooctanoyl-acp + ACP  (cytosol)
   Genes: gnl_DSMZ_unitig_0_quiver_consensus_1908170_1906956 or gnl_DSMZ_unitig_0_quiver_consensus_1968596_1969837 or gnl_DSMZ_unitig_0_quiver_consensus_2598392_2596794 or gnl_DSMZ_unitig_0_quiver_consensus_3470051_3471631 or gnl_DSMZ_unitig_0_quiver_consensus_3985814_3987070 or gnl_DSMZ_unitig_0_quiver_consensus_4185976_4184468 or gnl_DSMZ_unitig_0_quiver_consensus_4565180_4563594 or gnl_DSMZ_unitig_0_quiver_consensus_5260070_5258406 or gnl_DSMZ_unitig_0_quiver_consensus_545906_544686 or gnl_DSMZ_unitig_0_quiver_consensus_5873916_5872237 or gnl_DSMZ_unitig_0_quiver_consensus_835956_836534

20. (3R)-3-Hydroxyoctanoyl-[acyl-carrier-protein]:NADP+ oxidoreductase, EC 2.3.1.86
   NADP + (R)-3-Hydroxyoctanoyl-[acyl-carrier protein] <-> H+ + NADPH + 3-oxooctanoyl-acp  (cytosol)
   Genes: gnl_DSMZ_unitig_0_quiver_consensus_1967312_1968049 or gnl_DSMZ_unitig_0_quiver_consensus_2598392_2596794 or gnl_DSMZ_unitig_0_quiver_consensus_3470051_3471631 or gnl_DSMZ_unitig_0_quiver_consensus_4185976_4184468 or gnl_DSMZ_unitig_0_quiver_consensus_4565180_4563594 or gnl_DSMZ_unitig_0_quiver_consensus_5260070_5258406 or gnl_DSMZ_unitig_0_quiver_consensus_5873916_5872237 or gnl_DSMZ_unitig_0_quiver_consensus_835956_836534

21. Hexanoyl-[acyl-carrier protein]:oxoacyl- and enoyl-reducing and thioester-hydrolysing), EC 2.3.1.86, 2.3.1.85
   H+ + NADPH + (2E)-Hexenoyl-[acp] -> NADP + Hexanoyl-ACP  (cytosol)
   Genes: gnl_DSMZ_unitig_0_quiver_consensus_2598392_2596794 or gnl_DSMZ_unitig_0_quiver_consensus_3470051_3471631 or gnl_DSMZ_unitig_0_quiver_consensus_4185976_4184468 or gnl_DSMZ_unitig_0_quiver_consensus_4565180_4563594 or gnl_DSMZ_unitig_0_quiver_consensus_5260070_5258406 or gnl_DSMZ_unitig_0_quiver_consensus_5873916_5872237 or gnl_DSMZ_unitig_0_quiver_consensus_835956_836534

22. (3R)-3-Hydroxypalmitoyl-[acyl-carrier-protein] hydro-lyase, EC 2.3.1.86
   R-3-hydroxypalmitoyl-acyl-carrierprotein- <-> H2O + (2E)-Hexadecenoyl-[acp]  (cytosol)
   Genes: gnl_DSMZ_unitig_0_quiver_consensus_1337740_1338132 or gnl_DSMZ_unitig_0_quiver_consensus_1908697_1908185 or gnl_DSMZ_unitig_0_quiver_consensus_2598392_2596794 or gnl_DSMZ_unitig_0_quiver_consensus_3470051_3471631 or gnl_DSMZ_unitig_0_quiver_consensus_4185976_4184468 or gnl_DSMZ_unitig_0_quiver_consensus_4565180_4563594 or gnl_DSMZ_unitig_0_quiver_consensus_5260070_5258406 or gnl_DSMZ_unitig_0_quiver_consensus_5873916_5872237 or gnl_DSMZ_unitig_0_quiver_consensus_835956_836534

23. Hexadecanoyl-[acyl-carrier protein]:malonyl-CoA C-acyltransferase(decarboxylating, oxoacyl- and enoyl-reducing), EC 2.3.1.86
   H+ + NADH + (2E)-Hexadecenoyl-[acp] -> NAD + hexadecanoyl-acp  (cytosol)
   Genes: gnl_DSMZ_unitig_0_quiver_consensus_2598392_2596794 or gnl_DSMZ_unitig_0_quiver_consensus_2883828_2885018 or gnl_DSMZ_unitig_0_quiver_consensus_3470051_3471631 or gnl_DSMZ_unitig_0_quiver_consensus_4185976_4184468 or gnl_DSMZ_unitig_0_quiver_consensus_4565180_4563594 or gnl_DSMZ_unitig_0_quiver_consensus_5260070_5258406 or gnl_DSMZ_unitig_0_quiver_consensus_5873916_5872237 or gnl_DSMZ_unitig_0_quiver_consensus_835956_836534

24. Hexadecanoyl-[acyl-carrier protein:malonyl-CoA C-acyltransferase(decarboxylating, oxoacyl- and enoyl-reducing and thioester-hydrolysing), EC 2.3.1.86, 2.3.1.85
   H+ + NADPH + (2E)-Hexadecenoyl-[acp] -> NADP + hexadecanoyl-acp  (cytosol)
   Genes: gnl_DSMZ_unitig_0_quiver_consensus_2598392_2596794 or gnl_DSMZ_unitig_0_quiver_consensus_3470051_3471631 or gnl_DSMZ_unitig_0_quiver_consensus_4185976_4184468 or gnl_DSMZ_unitig_0_quiver_consensus_4565180_4563594 or gnl_DSMZ_unitig_0_quiver_consensus_5260070_5258406 or gnl_DSMZ_unitig_0_quiver_consensus_5873916_5872237 or gnl_DSMZ_unitig_0_quiver_consensus_835956_836534

25. trans hexadecenoyl-[acp] reductase, EC 1.3.1.9
   H+ + NADH + (2E)-Hexadecenoyl-[acp] -> NAD + Palmitoyl-ACP  (cytosol)
   Genes: gnl_DSMZ_unitig_0_quiver_consensus_2883828_2885018

26. trans hexadecenoyl-[acp] reductase (NADPH, B-specific), EC 1.3.1.10, 1.3.1.104, 1.3.1.39
   H+ + NADPH + (2E)-Hexadecenoyl-[acp] <-> NADP + Palmitoyl-ACP  (cytosol)

27. (3R)-3-Hydroxybutanoyl-[acyl-carrier-protein] hydro-lyase, EC 2.3.1.86
   (R)-3-Hydroxyoctanoyl-[acyl-carrier protein] -> H2O + (2E)-Octenoyl-[acp]  (cytosol)
   Genes: gnl_DSMZ_unitig_0_quiver_consensus_1337740_1338132 or gnl_DSMZ_unitig_0_quiver_consensus_1908697_1908185 or gnl_DSMZ_unitig_0_quiver_consensus_2598392_2596794 or gnl_DSMZ_unitig_0_quiver_consensus_3470051_3471631 or gnl_DSMZ_unitig_0_quiver_consensus_4185976_4184468 or gnl_DSMZ_unitig_0_quiver_consensus_4565180_4563594 or gnl_DSMZ_unitig_0_quiver_consensus_5260070_5258406 or gnl_DSMZ_unitig_0_quiver_consensus_5873916_5872237 or gnl_DSMZ_unitig_0_quiver_consensus_835956_836534

28. Octanoyl-[acyl-carrier protein]:malonyl-CoA C-acyltransferase(decarboxylating, oxoacyl- and enoyl-reducing), EC 2.3.1.86
   H+ + NADH + (2E)-Octenoyl-[acp] -> NAD + Octanoyl-ACP  (cytosol)
   Genes: gnl_DSMZ_unitig_0_quiver_consensus_2598392_2596794 or gnl_DSMZ_unitig_0_quiver_consensus_2883828_2885018 or gnl_DSMZ_unitig_0_quiver_consensus_3470051_3471631 or gnl_DSMZ_unitig_0_quiver_consensus_4185976_4184468 or gnl_DSMZ_unitig_0_quiver_consensus_4565180_4563594 or gnl_DSMZ_unitig_0_quiver_consensus_5260070_5258406 or gnl_DSMZ_unitig_0_quiver_consensus_5873916_5872237 or gnl_DSMZ_unitig_0_quiver_consensus_835956_836534

29. Octanoyl-[acyl-carrier protein]:malonyl-[acyl-carrier-protein] C-acyltransferase (decarboxylating), EC 2.3.1.86
   H+ + Octanoyl-ACP + Malonyl-acyl-carrierprotein- -> CO2 + 3-oxodecanoyl-acp + ACP  (cytosol)
   Genes: gnl_DSMZ_unitig_0_quiver_consensus_1908170_1906956 or gnl_DSMZ_unitig_0_quiver_consensus_1968596_1969837 or gnl_DSMZ_unitig_0_quiver_consensus_2598392_2596794 or gnl_DSMZ_unitig_0_quiver_consensus_3470051_3471631 or gnl_DSMZ_unitig_0_quiver_consensus_3985814_3987070 or gnl_DSMZ_unitig_0_quiver_consensus_4185976_4184468 or gnl_DSMZ_unitig_0_quiver_consensus_4565180_4563594 or gnl_DSMZ_unitig_0_quiver_consensus_5260070_5258406 or gnl_DSMZ_unitig_0_quiver_consensus_545906_544686 or gnl_DSMZ_unitig_0_quiver_consensus_5873916_5872237 or gnl_DSMZ_unitig_0_quiver_consensus_835956_836534

30. (3R)-3-Hydroxydecanoyl-[acyl-carrier-protein]:NADP+ oxidoreductase, EC 2.3.1.86
   H+ + NADPH + 3-oxodecanoyl-acp -> NADP + (R)-3-Hydroxydecanoyl-[acyl-carrier protein]  (cytosol)
   Genes: gnl_DSMZ_unitig_0_quiver_consensus_1967312_1968049 or gnl_DSMZ_unitig_0_quiver_consensus_2598392_2596794 or gnl_DSMZ_unitig_0_quiver_consensus_3470051_3471631 or gnl_DSMZ_unitig_0_quiver_consensus_4185976_4184468 or gnl_DSMZ_unitig_0_quiver_consensus_4565180_4563594 or gnl_DSMZ_unitig_0_quiver_consensus_5260070_5258406 or gnl_DSMZ_unitig_0_quiver_consensus_5873916_5872237 or gnl_DSMZ_unitig_0_quiver_consensus_835956_836534

31. (3R)-3-Hydroxybutanoyl-[acyl-carrier-protein] hydro-lyase, EC 2.3.1.86
   (R)-3-Hydroxydecanoyl-[acyl-carrier protein] <-> H2O + (2E)-Decenoyl-[acp]  (cytosol)
   Genes: gnl_DSMZ_unitig_0_quiver_consensus_1337740_1338132 or gnl_DSMZ_unitig_0_quiver_consensus_1908697_1908185 or gnl_DSMZ_unitig_0_quiver_consensus_2598392_2596794 or gnl_DSMZ_unitig_0_quiver_consensus_3470051_3471631 or gnl_DSMZ_unitig_0_quiver_consensus_4185976_4184468 or gnl_DSMZ_unitig_0_quiver_consensus_4565180_4563594 or gnl_DSMZ_unitig_0_quiver_consensus_5260070_5258406 or gnl_DSMZ_unitig_0_quiver_consensus_5873916_5872237 or gnl_DSMZ_unitig_0_quiver_consensus_835956_836534

32. Decanoyl-[acyl-carrier protein]:malonyl-CoA C-acyltransferase(decarboxylating, oxoacyl- and enoyl-reducing), EC 2.3.1.86
   H+ + NADH + (2E)-Decenoyl-[acp] -> NAD + Decanoyl-ACP  (cytosol)
   Genes: gnl_DSMZ_unitig_0_quiver_consensus_2598392_2596794 or gnl_DSMZ_unitig_0_quiver_consensus_2883828_2885018 or gnl_DSMZ_unitig_0_quiver_consensus_3470051_3471631 or gnl_DSMZ_unitig_0_quiver_consensus_4185976_4184468 or gnl_DSMZ_unitig_0_quiver_consensus_4565180_4563594 or gnl_DSMZ_unitig_0_quiver_consensus_5260070_5258406 or gnl_DSMZ_unitig_0_quiver_consensus_5873916_5872237 or gnl_DSMZ_unitig_0_quiver_consensus_835956_836534

33. Decanoyl-[acyl-carrier protein]:malonyl-[acyl-carrier-protein] C-acyltransferase (decarboxylating), EC 2.3.1.86
   H+ + Decanoyl-ACP + Malonyl-acyl-carrierprotein- -> CO2 + 3-oxododecanoyl-acp + ACP  (cytosol)
   Genes: gnl_DSMZ_unitig_0_quiver_consensus_1908170_1906956 or gnl_DSMZ_unitig_0_quiver_consensus_1968596_1969837 or gnl_DSMZ_unitig_0_quiver_consensus_2598392_2596794 or gnl_DSMZ_unitig_0_quiver_consensus_3470051_3471631 or gnl_DSMZ_unitig_0_quiver_consensus_3985814_3987070 or gnl_DSMZ_unitig_0_quiver_consensus_4185976_4184468 or gnl_DSMZ_unitig_0_quiver_consensus_4565180_4563594 or gnl_DSMZ_unitig_0_quiver_consensus_5260070_5258406 or gnl_DSMZ_unitig_0_quiver_consensus_545906_544686 or gnl_DSMZ_unitig_0_quiver_consensus_5873916_5872237 or gnl_DSMZ_unitig_0_quiver_consensus_835956_836534

34. (3R)-3-Hydroxydodecanoyl-[acyl-carrier-protein]:NADP+ oxidoreductase, EC 2.3.1.86
   NADP + D-3-Hydroxydodecanoyl-[acp] <-> H+ + NADPH + 3-oxododecanoyl-acp  (cytosol)
   Genes: gnl_DSMZ_unitig_0_quiver_consensus_1967312_1968049 or gnl_DSMZ_unitig_0_quiver_consensus_2598392_2596794 or gnl_DSMZ_unitig_0_quiver_consensus_3470051_3471631 or gnl_DSMZ_unitig_0_quiver_consensus_4185976_4184468 or gnl_DSMZ_unitig_0_quiver_consensus_4565180_4563594 or gnl_DSMZ_unitig_0_quiver_consensus_5260070_5258406 or gnl_DSMZ_unitig_0_quiver_consensus_5873916_5872237 or gnl_DSMZ_unitig_0_quiver_consensus_835956_836534

35. fatty-acyl-ACP hydrolase, EC 3.1.2.14
   H2O + Decanoyl-ACP -> H+ + ACP + Decanoate  (cytosol)

36. Decanoyl-[acyl-carrier protein]:malonyl-CoA C-acyltransferase(decarboxylating, oxoacyl- and enoyl-reducing and thioester-hydrolysing), EC 2.3.1.86, 2.3.1.85
   H+ + NADPH + (2E)-Decenoyl-[acp] -> NADP + Decanoyl-ACP  (cytosol)
   Genes: gnl_DSMZ_unitig_0_quiver_consensus_2598392_2596794 or gnl_DSMZ_unitig_0_quiver_consensus_3470051_3471631 or gnl_DSMZ_unitig_0_quiver_consensus_4185976_4184468 or gnl_DSMZ_unitig_0_quiver_consensus_4565180_4563594 or gnl_DSMZ_unitig_0_quiver_consensus_5260070_5258406 or gnl_DSMZ_unitig_0_quiver_consensus_5873916_5872237 or gnl_DSMZ_unitig_0_quiver_consensus_835956_836534

37. fatty-acyl-ACP hydrolase, EC 3.1.2.14
   H2O + Octanoyl-ACP -> H+ + ACP + octanoate  (cytosol)

38. Octanoyl-[acyl-carrier protein]:malonyl-CoA C-acyltransferase(decarboxylating, oxoacyl- and enoyl-reducing and thioester-hydrolysing), EC 2.3.1.86, 2.3.1.85
   H+ + NADPH + (2E)-Octenoyl-[acp] -> NADP + Octanoyl-ACP  (cytosol)
   Genes: gnl_DSMZ_unitig_0_quiver_consensus_2598392_2596794 or gnl_DSMZ_unitig_0_quiver_consensus_3470051_3471631 or gnl_DSMZ_unitig_0_quiver_consensus_4185976_4184468 or gnl_DSMZ_unitig_0_quiver_consensus_4565180_4563594 or gnl_DSMZ_unitig_0_quiver_consensus_5260070_5258406 or gnl_DSMZ_unitig_0_quiver_consensus_5873916_5872237 or gnl_DSMZ_unitig_0_quiver_consensus_835956_836534

39. (3R)-3-Hydroxypalmitoyl-[acyl-carrier-protein] hydro-lyase, EC 2.3.1.86
   HMA <-> H2O + (2E)-Tetradecenoyl-[acp]  (cytosol)
   Genes: gnl_DSMZ_unitig_0_quiver_consensus_1337740_1338132 or gnl_DSMZ_unitig_0_quiver_consensus_1908697_1908185 or gnl_DSMZ_unitig_0_quiver_consensus_2598392_2596794 or gnl_DSMZ_unitig_0_quiver_consensus_3470051_3471631 or gnl_DSMZ_unitig_0_quiver_consensus_4185976_4184468 or gnl_DSMZ_unitig_0_quiver_consensus_4565180_4563594 or gnl_DSMZ_unitig_0_quiver_consensus_5260070_5258406 or gnl_DSMZ_unitig_0_quiver_consensus_5873916_5872237 or gnl_DSMZ_unitig_0_quiver_consensus_835956_836534

40. Tetradecanoyl-[acyl-carrier protein]:malonyl-CoA C-acyltransferase(decarboxylating, oxoacyl- and enoyl-reducing), EC 2.3.1.86
   H+ + NADH + (2E)-Tetradecenoyl-[acp] -> NAD + Myristoyl-ACP  (cytosol)
   Genes: gnl_DSMZ_unitig_0_quiver_consensus_2598392_2596794 or gnl_DSMZ_unitig_0_quiver_consensus_2883828_2885018 or gnl_DSMZ_unitig_0_quiver_consensus_3470051_3471631 or gnl_DSMZ_unitig_0_quiver_consensus_4185976_4184468 or gnl_DSMZ_unitig_0_quiver_consensus_4565180_4563594 or gnl_DSMZ_unitig_0_quiver_consensus_5260070_5258406 or gnl_DSMZ_unitig_0_quiver_consensus_5873916_5872237 or gnl_DSMZ_unitig_0_quiver_consensus_835956_836534

41. Tetradecanoyl-[acyl-carrier protein]:malonyl-[acyl-carrier-protein] C-acyltransferase (decarboxylating), EC 2.3.1.86
   H+ + Myristoyl-ACP + Malonyl-acyl-carrierprotein- -> CO2 + 3-oxohexadecanoyl-acp + ACP  (cytosol)
   Genes: gnl_DSMZ_unitig_0_quiver_consensus_1908170_1906956 or gnl_DSMZ_unitig_0_quiver_consensus_1968596_1969837 or gnl_DSMZ_unitig_0_quiver_consensus_2598392_2596794 or gnl_DSMZ_unitig_0_quiver_consensus_3470051_3471631 or gnl_DSMZ_unitig_0_quiver_consensus_3985814_3987070 or gnl_DSMZ_unitig_0_quiver_consensus_4185976_4184468 or gnl_DSMZ_unitig_0_quiver_consensus_4565180_4563594 or gnl_DSMZ_unitig_0_quiver_consensus_5260070_5258406 or gnl_DSMZ_unitig_0_quiver_consensus_545906_544686 or gnl_DSMZ_unitig_0_quiver_consensus_5873916_5872237 or gnl_DSMZ_unitig_0_quiver_consensus_835956_836534

42. (3R)-3-Hydroxypalmitoyl-[acyl-carrier-protein]:NADP+ oxidoreductase, EC 2.3.1.86
   NADP + R-3-hydroxypalmitoyl-acyl-carrierprotein- <-> H+ + NADPH + 3-oxohexadecanoyl-acp  (cytosol)
   Genes: gnl_DSMZ_unitig_0_quiver_consensus_1967312_1968049 or gnl_DSMZ_unitig_0_quiver_consensus_2598392_2596794 or gnl_DSMZ_unitig_0_quiver_consensus_3470051_3471631 or gnl_DSMZ_unitig_0_quiver_consensus_4185976_4184468 or gnl_DSMZ_unitig_0_quiver_consensus_4565180_4563594 or gnl_DSMZ_unitig_0_quiver_consensus_5260070_5258406 or gnl_DSMZ_unitig_0_quiver_consensus_5873916_5872237 or gnl_DSMZ_unitig_0_quiver_consensus_835956_836534

43. fatty-acyl-ACP hydrolase, EC 3.1.2.14
   H2O + Myristoyl-ACP -> H+ + ACP + Myristic acid  (cytosol)

44. Tetradecanoyl-[acyl-carrier protein]:malonyl-CoA C-acyltransferase(decarboxylating, oxoacyl- and enoyl-reducing and thioester-hydrolysing), EC 2.3.1.86, 2.3.1.85
   H+ + NADPH + (2E)-Tetradecenoyl-[acp] -> NADP + Myristoyl-ACP  (cytosol)
   Genes: gnl_DSMZ_unitig_0_quiver_consensus_2598392_2596794 or gnl_DSMZ_unitig_0_quiver_consensus_3470051_3471631 or gnl_DSMZ_unitig_0_quiver_consensus_4185976_4184468 or gnl_DSMZ_unitig_0_quiver_consensus_4565180_4563594 or gnl_DSMZ_unitig_0_quiver_consensus_5260070_5258406 or gnl_DSMZ_unitig_0_quiver_consensus_5873916_5872237 or gnl_DSMZ_unitig_0_quiver_consensus_835956_836534

45. (3R)-3-Hydroxybutanoyl-[acyl-carrier protein]:NADP+ oxidoreductase, EC 2.3.1.86
   NADP + (R)-3-Hydroxybutanoyl-[acyl-carrier protein] <-> H+ + NADPH + Acetoacetyl-ACP  (cytosol)
   Genes: gnl_DSMZ_unitig_0_quiver_consensus_1967312_1968049 or gnl_DSMZ_unitig_0_quiver_consensus_2598392_2596794 or gnl_DSMZ_unitig_0_quiver_consensus_3470051_3471631 or gnl_DSMZ_unitig_0_quiver_consensus_4185976_4184468 or gnl_DSMZ_unitig_0_quiver_consensus_4565180_4563594 or gnl_DSMZ_unitig_0_quiver_consensus_5260070_5258406 or gnl_DSMZ_unitig_0_quiver_consensus_5873916_5872237 or gnl_DSMZ_unitig_0_quiver_consensus_835956_836534

46. Acyl-[acyl-carrier-protein]:malonyl-[acyl-carrier-protein] C-acyltransferase (decarboxylating), EC 2.3.1.86
   H+ + Malonyl-acyl-carrierprotein- + Acetyl-ACP -> CO2 + Acetoacetyl-ACP + ACP  (cytosol)
   Genes: gnl_DSMZ_unitig_0_quiver_consensus_1908170_1906956 or gnl_DSMZ_unitig_0_quiver_consensus_1968596_1969837 or gnl_DSMZ_unitig_0_quiver_consensus_2598392_2596794 or gnl_DSMZ_unitig_0_quiver_consensus_3470051_3471631 or gnl_DSMZ_unitig_0_quiver_consensus_3985814_3987070 or gnl_DSMZ_unitig_0_quiver_consensus_4185976_4184468 or gnl_DSMZ_unitig_0_quiver_consensus_4565180_4563594 or gnl_DSMZ_unitig_0_quiver_consensus_5260070_5258406 or gnl_DSMZ_unitig_0_quiver_consensus_545906_544686 or gnl_DSMZ_unitig_0_quiver_consensus_5873916_5872237 or gnl_DSMZ_unitig_0_quiver_consensus_835956_836534

47. Dodecanoyl-[acyl-carrier protein]: malonyl-CoA C-acyltransferase(decarboxylating, oxoacyl- and enoyl-reducing and thioester-hydrolysing), EC 2.3.1.86, 2.3.1.85
   H+ + NADPH + (2E)-Dodecenoyl-[acp] -> NADP + Dodecanoyl-ACP  (cytosol)
   Genes: gnl_DSMZ_unitig_0_quiver_consensus_2598392_2596794 or gnl_DSMZ_unitig_0_quiver_consensus_3470051_3471631 or gnl_DSMZ_unitig_0_quiver_consensus_4185976_4184468 or gnl_DSMZ_unitig_0_quiver_consensus_4565180_4563594 or gnl_DSMZ_unitig_0_quiver_consensus_5260070_5258406 or gnl_DSMZ_unitig_0_quiver_consensus_5873916_5872237 or gnl_DSMZ_unitig_0_quiver_consensus_835956_836534

48. acyl-[acyl-carrier-protein]:NAD+ oxidoreductase, EC 1.3.1.9
   H+ + NADH + trans-2,3-Dehydroacyl-[acyl-carrier protein] -> NAD + Acyl-[acyl-carrier protein]  (cytosol)
   Genes: gnl_DSMZ_unitig_0_quiver_consensus_2883828_2885018

49. Acyl-[acyl-carrier protein]:NADP+ oxidoreductase (A-specific), EC 1.3.1.10, 1.3.1.104, 1.3.1.39
   H+ + NADPH + trans-2,3-Dehydroacyl-[acyl-carrier protein] -> NADP + Acyl-[acyl-carrier protein]  (cytosol)

50. (3R)-3-Hydroxypalmitoyl-[acyl-carrier protein] hydro-lyase, EC 4.2.1.59, 4.2.1.58, 4.2.1.60, 4.2.1.61
   R-3-hydroxypalmitoyl-acyl-carrierprotein- <-> H2O + 2-Hexadecenoyl-[acyl-carrier protein]  (cytosol)
   Genes: gnl_DSMZ_unitig_0_quiver_consensus_1337740_1338132 or gnl_DSMZ_unitig_0_quiver_consensus_1908697_1908185

51. rxn07579, EC 1.3.1.9
   H+ + NADH + (2E)-Octadecenoyl-[acp] -> NAD + Stearoyl-[acyl-carrier protein]  (cytosol)
   Genes: gnl_DSMZ_unitig_0_quiver_consensus_2883828_2885018

52. RXN-9548, EC 3.1.2.14
   H2O + Stearoyl-[acyl-carrier protein] -> H+ + ACP + ocdca  (cytosol)

53. 3-oxoacyl-[acyl-carrier-protein] reductase (n-C12:1), EC 1.1.1.100
   H+ + NADPH + 3-oxo-cis-dodec-5-enoyl-[acyl-carrier protein] <-> NADP + (R)-3-hydroxy-cis-dodec-5-enoyl-[acyl-carrier protein]  (cytosol)
   Genes: gnl_DSMZ_unitig_0_quiver_consensus_1967312_1968049

54. 3-hydroxyacyl-[acyl-carrier-protein] dehydratase (n-C12:1), EC 4.2.1.59, 4.2.1.58, 4.2.1.60, 4.2.1.61
   (R)-3-hydroxy-cis-dodec-5-enoyl-[acyl-carrier protein] -> H2O + trans-3-cis-5-dodecenoyl-[acyl-carrier protein]  (cytosol)
   Genes: gnl_DSMZ_unitig_0_quiver_consensus_1337740_1338132 or gnl_DSMZ_unitig_0_quiver_consensus_1908697_1908185

55. enoyl-[acyl-carrier-protein] reductase (NADH) (n-C12:1), EC 1.3.1.9
   H+ + NADH + trans-3-cis-5-dodecenoyl-[acyl-carrier protein] <-> NAD + cis-dodec-5-enoyl-[acyl-carrier protein]  (cytosol)
   Genes: gnl_DSMZ_unitig_0_quiver_consensus_2883828_2885018

56. enoyl-[acyl-carrier-protein] reductase (NADPH) (n-C12:1), EC 1.3.1.104, 1.3.1.10
   H+ + NADPH + trans-3-cis-5-dodecenoyl-[acyl-carrier protein] <-> NADP + cis-dodec-5-enoyl-[acyl-carrier protein]  (cytosol)

57. 3-oxoacyl-[acyl-carrier-protein] reductase (n-C14:1), EC 1.1.1.100
   H+ + NADPH + 3-oxo-cis-myristol-7-eoyl-[acyl-carrier protein] <-> NADP + (R)-3-hydroxy-cis-myristol-7-eoyl-[acyl-carrier protein]  (cytosol)
   Genes: gnl_DSMZ_unitig_0_quiver_consensus_1967312_1968049

58. 3-hydroxyacyl-[acyl-carrier-protein] dehydratase (n-C14:1), EC 4.2.1.59, 4.2.1.58, 4.2.1.60, 4.2.1.61
   (R)-3-hydroxy-cis-myristol-7-eoyl-[acyl-carrier protein] -> H2O + trans-3-cis-7-myristoleoyl-[acyl-carrier protein]  (cytosol)
   Genes: gnl_DSMZ_unitig_0_quiver_consensus_1337740_1338132 or gnl_DSMZ_unitig_0_quiver_consensus_1908697_1908185

59. enoyl-[acyl-carrier-protein] reductase (NADH) (n-C14:1), EC 1.3.1.9
   H+ + NADH + trans-3-cis-7-myristoleoyl-[acyl-carrier protein] <-> NAD + Tetradecenoyl-ACP  (cytosol)
   Genes: gnl_DSMZ_unitig_0_quiver_consensus_2883828_2885018

60. enoyl-[acyl-carrier-protein] reductase (NADPH) (n-C14:1), EC 1.3.1.104, 1.3.1.10
   H+ + NADPH + trans-3-cis-7-myristoleoyl-[acyl-carrier protein] <-> NADP + Tetradecenoyl-ACP  (cytosol)

61. 3-oxoacyl-[acyl-carrier-protein] reductase (n-C16:1), EC 1.1.1.100
   H+ + NADPH + 3-oxo-cis-palm-9-eoyl-[acyl-carrier protein] <-> NADP + (R)-3-hydroxy-cis-palm-9-eoyl-[acyl-carrier protein]  (cytosol)
   Genes: gnl_DSMZ_unitig_0_quiver_consensus_1967312_1968049

62. 3-hydroxyacyl-[acyl-carrier-protein] dehydratase (n-C16:1), EC 4.2.1.59, 4.2.1.58, 4.2.1.60, 4.2.1.61
   (R)-3-hydroxy-cis-palm-9-eoyl-[acyl-carrier protein] -> H2O + trans-3-cis-9-palmitoleoyl-[acyl-carrier protein]  (cytosol)
   Genes: gnl_DSMZ_unitig_0_quiver_consensus_1337740_1338132 or gnl_DSMZ_unitig_0_quiver_consensus_1908697_1908185

63. enoyl-[acyl-carrier-protein] reductase (NADH) (n-C16:1), EC 1.3.1.9
   H+ + NADH + trans-3-cis-9-palmitoleoyl-[acyl-carrier protein] <-> NAD + Hexadecenoyl-ACP  (cytosol)
   Genes: gnl_DSMZ_unitig_0_quiver_consensus_2883828_2885018

64. enoyl-[acyl-carrier-protein] reductase (NADPH) (n-C16:1), EC 1.3.1.104, 1.3.1.10
   H+ + NADPH + trans-3-cis-9-palmitoleoyl-[acyl-carrier protein] <-> NADP + Hexadecenoyl-ACP  (cytosol)

65. 3-oxoacyl-[acyl-carrier-protein] reductase (n-C18:0), EC 1.1.1.100
   H+ + NADPH + 3-Oxooctadecanoyl-[acyl-carrier protein] <-> NADP + R-3-Hydroxyoctadecanoyl-acyl-carrierprotein-  (cytosol)
   Genes: gnl_DSMZ_unitig_0_quiver_consensus_1967312_1968049

66. 3-hydroxyacyl-[acyl-carrier-protein] dehydratase (n-C18:0), EC 4.2.1.59, 4.2.1.58, 4.2.1.60, 4.2.1.61
   R-3-Hydroxyoctadecanoyl-acyl-carrierprotein- -> H2O + trans-octadec-2-enoyl-[acyl-carrier protein]  (cytosol)
   Genes: gnl_DSMZ_unitig_0_quiver_consensus_1337740_1338132 or gnl_DSMZ_unitig_0_quiver_consensus_1908697_1908185

67. 3-oxoacyl-[acyl-carrier-protein] reductase (n-C18:1), EC 1.1.1.100
   H+ + NADPH + 3-oxo-cis-vacc-11-enoyl-[acyl-carrier protein] <-> NADP + (R)-3-hydroxy-cis-vacc-11-enoyl-[acyl-carrier protein]  (cytosol)
   Genes: gnl_DSMZ_unitig_0_quiver_consensus_1967312_1968049

68. 3-hydroxyacyl-[acyl-carrier-protein] dehydratase (n-C18:1), EC 4.2.1.59, 4.2.1.58, 4.2.1.60, 4.2.1.61
   (R)-3-hydroxy-cis-vacc-11-enoyl-[acyl-carrier protein] -> H2O + trans-3-cis-11-vacceoyl-[acyl-carrier protein]  (cytosol)
   Genes: gnl_DSMZ_unitig_0_quiver_consensus_1337740_1338132 or gnl_DSMZ_unitig_0_quiver_consensus_1908697_1908185

69. enoyl-[acyl-carrier-protein] reductase (NADH) (n-C18:1), EC 1.3.1.9
   H+ + NADH + trans-3-cis-11-vacceoyl-[acyl-carrier protein] <-> NAD + Octadecenoyl-ACP  (cytosol)
   Genes: gnl_DSMZ_unitig_0_quiver_consensus_2883828_2885018

70. enoyl-[acyl-carrier-protein] reductase (NADPH) (n-C18:1), EC 1.3.1.104, 1.3.1.10
   H+ + NADPH + trans-3-cis-11-vacceoyl-[acyl-carrier protein] <-> NADP + Octadecenoyl-ACP  (cytosol)

71. fatty-acyl-ACP hydrolase, EC 3.1.2.14
   H2O + Octadecanoyl-ACP -> H+ + ACP + ocdca  (cytosol)